One subsystem of EaedisUSNM41457 (maureencarey/paradigm), a genome-scale metabolic model of an organism or community that the file does not name: 4 reactions and 3 genes.
The model file names no subsystems; reactions are grouped by the subsystem or pathway that their identifiers have in BiGG, VMH, KEGG or MetaCyc, so a group may be only a fragment of its pathway.

1. YUMP synthetase
   Alpha-D-Ribose 5-phosphate + Uracil -> H2O + Pseudouridine 5 phosphate C9H11N2O9P  (cytosol)
   Genes: EDEG_00278-t26_1-p1 or EDEG_00571-t26_1-p1 or EDEG_02682-t26_1-p1

2. GMP reductase, EC 1.7.1.7
   GMP + 2 H+ + NADPH -> IMP + NADP+ + Ammonium  (cytosol)

3. Adenylosuccinate synthase, EC 6.3.4.4
   L-Aspartate + GTP + IMP -> N6-(1,2-Dicarboxyethyl)-AMP + GDP + 2 H+ + Phosphate  (cytosol)

4. Adenylsuccinate lyase, EC 4.3.2.2
   N6-(1,2-Dicarboxyethyl)-AMP <-> AMP + Fumarate  (cytosol)

Subsystem: Purine and Pyrimidine Biosynthesis